One subsystem of AGORA2 Escherichia coli KTE60, a genome-scale metabolic model of Escherichia coli KTE60, version 2.01: 12 reactions and 23 genes.

reaction | equation | compartment | EC | gene rule | PMID
Alanyl Aminopeptidase (Cys-Gly) | L-cysteinylglycine + H2O -> L-cysteine + Glycine | cytosol | 3.4.11.1, 3.4.11.2, 3.4.11.23, 3.4.13.-, 3.4.13.18 | A1SS_RS20250 or A1SS_RS21655 or A1SS_RS18210 or A1SS_RS06165 or A1SS_RS09100 or A1SS_RS06665 or (WP_000133524.1 or A1SS_RS17630) or (A1SS_RS21460 or A1SS_RS06665) | -
Gamma-Glutamylcysteine Synthetase | ATP + L-cysteine + L-glutamate -> ADP + gamma-L-Glutamyl-L-cysteine + H+ + phosphate | cytosol | 6.3.2.2 | WP_001130647.1 or WP_000611804.1 or A1SS_RS17040 | -
Glutathione Synthetase | ATP + gamma-L-Glutamyl-L-cysteine + Glycine -> ADP + Reduced glutathione + H+ + phosphate | cytosol | 6.3.2.3 | A1SS_RS15760 or WP_000593261.1 | -
Glutathione: 15-HPETE oxidoreductase | 15(S)-HPETE(1-) + 2 Reduced glutathione <-> Oxidized glutathione + H2O + (15S)-15-Hydroxy-5,8,11-cis-13-trans-eicosatetraenoate | cytosol | - | A1SS_RS01855 or WP_001154183.1 | -
glutathione disulfide reductase | 2 Reduced glutathione + NADP+ <-> Oxidized glutathione + H+ + NADPH | cytosol | 1.8.1.7 | A1SS_RS12860 | -
Glutathione Peroxidase | 2 Reduced glutathione + Hydrogen peroxide -> Oxidized glutathione + 2 H2O | cytosol | 1.11.1.9 | (A1SS_RS01855 or WP_001154183.1) or (WP_001154183.1 or A1SS_RS01855) | -
Glutathione:poly(4-glutamyl-cysteinyl)glycine 4-glutamylcysteinyltransferase | (gamma-Glutamylcysteine)n-glycine + Reduced glutathione <-> [Glu(-Cys)]n+1-Gly + Glycine | cytosol | - | WP_000595128.1 | -
5-Oxoproline Amidohydrolase (ATP-Hydrolysing) (Ir) | 5-oxoprolinate + ATP + 2 H2O -> ADP + L-glutamate + H+ + phosphate | cytosol | 3.5.2.9 | A1SS_RS15805 or WP_000105562.1 | -
(5-Glutamyl)-peptide:amino-acid 5-glutamyltransferase | L-3-Cyanoalanine + L-glutamate + H+ <-> gamma-Glutamyl-beta-cyanoalanine + H2O | cytosol | 2.3.2.2 | A1SS_RS13130 | -
(5-Glutamyl)-peptide:amino-acid 5-glutamyltransferase | L-3-Cyanoalanine + L-glutamate + 2 H+ -> gamma-Glutamyl-3-aminopropiononitrile + CO2 + H2O | cytosol | 2.3.2.2 | A1SS_RS13130 | -
Gamma-glutamyltransferase | L-cysteinylglycine + L-glutamate -> Reduced glutathione + H2O | cytosol | 2.3.2.2 | A1SS_RS13130 | -
trypanothione:hydroperoxide oxidoreductase | N1,N8-Bis(glutathionyl)spermidine + Hydroperoxide <-> H2O + ROH + Trypanothione disulfide | cytosol | - | WP_000152307.1 or WP_001068682.1 | -

Genes: A1SS_RS13130, A1SS_RS20250, A1SS_RS21655, A1SS_RS18210, A1SS_RS06165, A1SS_RS09100, A1SS_RS06665, WP_000133524.1, A1SS_RS17630, A1SS_RS21460, WP_001130647.1, WP_000611804.1, A1SS_RS17040, A1SS_RS01855, WP_001154183.1, A1SS_RS12860, A1SS_RS15760, WP_000593261.1, A1SS_RS15805, WP_000105562.1, WP_000595128.1, WP_000152307.1, WP_001068682.1

Subsystem: Glutathione metabolism